Alanine and aspartate metabolism in Blautia torques ERR1022404
Subsystem of AGORA2 Blautia torques ERR1022404, a genome-scale metabolic model of Blautia torques ERR1022404, version 2.01. It holds 7 reactions and 19 genes.

1. Alanine Racemase, EC 5.1.1.1
   L-alanine <-> D-alanine  (cytosol)
   Genes: ERR1022404.contigs.RAST.CDS.737 or ERR1022404.contigs.RAST.CDS.4503

2. D-alanine--D-alanine ligase (EC 6.3.2.4)
   2 D-alanine + ATP -> ADP + D-Alanyl-D-alanine + H+ + phosphate  (cytosol)

3. Argininosuccinate Synthase, EC 6.3.4.5
   L-aspartate + ATP + L-citrulline -> AMP + N(omega)-(L-Arginino)succinate + H+ + Diphosphate  (cytosol)
   Genes: ERR1022404.contigs.RAST.CDS.4140 or ERR1022404.contigs.RAST.CDS.1647 or ERR1022404.contigs.RAST.CDS.1916

4. Argininosuccinate Lyase, EC 4.3.2.1
   N(omega)-(L-Arginino)succinate <-> L-arginine + Fumarate  (cytosol)
   Genes: ERR1022404.contigs.RAST.CDS.4689 or ERR1022404.contigs.RAST.CDS.1804

5. Asparagine Synthase (Glutamine-Hydrolysing), EC 6.3.5.4
   L-aspartate + ATP + L-glutamine + H2O -> AMP + L-asparagine + L-glutamate + H+ + Diphosphate  (cytosol)
   Genes: ERR1022404.contigs.RAST.CDS.2912 or ERR1022404.contigs.RAST.CDS.4309 or ERR1022404.contigs.RAST.CDS.2878

6. Aspartate Transaminase, EC 2.6.1.1
   2-Oxoglutarate + L-aspartate <-> L-glutamate + Oxaloacetate  (cytosol)
   Genes: ERR1022404.contigs.RAST.CDS.236 or ERR1022404.contigs.RAST.CDS.3890 or ERR1022404.contigs.RAST.CDS.2915 or ERR1022404.contigs.RAST.CDS.403 or ERR1022404.contigs.RAST.CDS.2992 or ERR1022404.contigs.RAST.CDS.5880 or ERR1022404.contigs.RAST.CDS.2828

7. asparagine synthetase, EC 6.3.1.1
   L-aspartate + ATP + Ammonium -> AMP + L-asparagine + H+ + Diphosphate  (cytosol)
   Genes: ERR1022404.contigs.RAST.CDS.5307 or ERR1022404.contigs.RAST.CDS.185

Genes: ERR1022404.contigs.RAST.CDS.737, ERR1022404.contigs.RAST.CDS.4503, ERR1022404.contigs.RAST.CDS.4689, ERR1022404.contigs.RAST.CDS.1804, ERR1022404.contigs.RAST.CDS.4140, ERR1022404.contigs.RAST.CDS.1647, ERR1022404.contigs.RAST.CDS.1916, ERR1022404.contigs.RAST.CDS.2912, ERR1022404.contigs.RAST.CDS.4309, ERR1022404.contigs.RAST.CDS.2878, ERR1022404.contigs.RAST.CDS.5307, ERR1022404.contigs.RAST.CDS.185, ERR1022404.contigs.RAST.CDS.236, ERR1022404.contigs.RAST.CDS.3890, ERR1022404.contigs.RAST.CDS.2915, ERR1022404.contigs.RAST.CDS.403, ERR1022404.contigs.RAST.CDS.2992, ERR1022404.contigs.RAST.CDS.5880, ERR1022404.contigs.RAST.CDS.2828